One subsystem of bin19.mdl (vicru93/Community-scale-metabolic-modelling-in-AD), a genome-scale metabolic model of an organism or community that the file does not name: 17 reactions and 38 genes.
The model file names no subsystems; reactions are grouped by the subsystem or pathway that their identifiers have in BiGG, VMH, KEGG or MetaCyc, so a group may be only a fragment of its pathway.

1. UTP:D-Tagatose 6-phosphate 1-phosphotransferase, EC 2.7.1.11
   UTP + D-Tagatose 6-phosphate -> UDP + H+ + D-Tagatose 1,6-biphosphate  (cytosol)
   Genes: bin19.fa_assembly.RAST.CDS.2084 and bin19.fa_assembly.RAST.CDS.2084_mRNA

2. ATP:D-tagatose-6-phosphate 1-phosphotransferase, EC 2.7.1.11, 2.7.1.144, 2.7.1.56
   ATP + D-Tagatose 6-phosphate <-> ADP + H+ + D-Tagatose 1,6-biphosphate  (cytosol)
   Genes: bin19.fa_assembly.RAST.CDS.2084 and bin19.fa_assembly.RAST.CDS.2084_mRNA

3. ITP:D-Tagatose 6-phosphate 1-phosphotransferase, EC 2.7.1.11
   ITP + D-Tagatose 6-phosphate <-> H+ + IDP + D-Tagatose 1,6-biphosphate  (cytosol)
   Genes: bin19.fa_assembly.RAST.CDS.2084 and bin19.fa_assembly.RAST.CDS.2084_mRNA

4. 3-O-alpha-D-Galactosyl-1D-myo-inositol galactohydrolase, EC 3.2.1.22
   H2O + Galactinol <-> Galactose + L-Inositol  (cytosol)
   Genes: bin19.fa_assembly.RAST.CDS.1142_mRNA and bin19.fa_assembly.RAST.CDS.1946_mRNA and bin19.fa_assembly.RAST.CDS.1357 and bin19.fa_assembly.RAST.CDS.1357_mRNA and bin19.fa_assembly.RAST.CDS.1946 and bin19.fa_assembly.RAST.CDS.1143 and bin19.fa_assembly.RAST.CDS.1143_mRNA and bin19.fa_assembly.RAST.CDS.1142

5. Epimelibiose galactohydrolase, EC 3.2.1.22
   H2O + Epimelibiose <-> Galactose + D-Mannose  (cytosol)
   Genes: bin19.fa_assembly.RAST.CDS.1142_mRNA and bin19.fa_assembly.RAST.CDS.1946_mRNA and bin19.fa_assembly.RAST.CDS.1357 and bin19.fa_assembly.RAST.CDS.1357_mRNA and bin19.fa_assembly.RAST.CDS.1946 and bin19.fa_assembly.RAST.CDS.1143 and bin19.fa_assembly.RAST.CDS.1143_mRNA and bin19.fa_assembly.RAST.CDS.1142

6. melibiose galactohydrolase, EC 3.2.1.22
   H2O + Melibiose <-> D-Glucose + Galactose  (cytosol)
   Genes: bin19.fa_assembly.RAST.CDS.1142_mRNA and bin19.fa_assembly.RAST.CDS.1946_mRNA and bin19.fa_assembly.RAST.CDS.1357 and bin19.fa_assembly.RAST.CDS.1357_mRNA and bin19.fa_assembly.RAST.CDS.1946 and bin19.fa_assembly.RAST.CDS.1143 and bin19.fa_assembly.RAST.CDS.1143_mRNA and bin19.fa_assembly.RAST.CDS.1142

7. Galactosylglycerol galactohydrolase, EC 3.2.1.22
   H2O + Galactosylglycerol <-> Glycerol + Galactose  (cytosol)
   Genes: bin19.fa_assembly.RAST.CDS.1142_mRNA and bin19.fa_assembly.RAST.CDS.1946_mRNA and bin19.fa_assembly.RAST.CDS.1357 and bin19.fa_assembly.RAST.CDS.1357_mRNA and bin19.fa_assembly.RAST.CDS.1946 and bin19.fa_assembly.RAST.CDS.1143 and bin19.fa_assembly.RAST.CDS.1143_mRNA and bin19.fa_assembly.RAST.CDS.1142

8. ATP:D-galactose 1-phosphotransferase, EC 2.7.1.6
   ATP + Galactose -> ADP + H+ + D-Galactose 1-phosphate  (cytosol)
   Genes: bin19.fa_assembly.RAST.CDS.1825_mRNA and bin19.fa_assembly.RAST.CDS.743_mRNA and bin19.fa_assembly.RAST.CDS.1825 and bin19.fa_assembly.RAST.CDS.743

9. ATP:D-galactose 1-phosphotransferase, EC 2.7.1.6
   ATP + alpha-D-Galactose <-> ADP + H+ + D-Galactose 1-phosphate  (cytosol)
   Genes: bin19.fa_assembly.RAST.CDS.1825_mRNA and bin19.fa_assembly.RAST.CDS.743_mRNA and bin19.fa_assembly.RAST.CDS.1825 and bin19.fa_assembly.RAST.CDS.743

10. Melibiitol galactohydrolase, EC 3.2.1.22
   H2O + Melibiitol <-> Galactose + Sorbitol  (cytosol)
   Genes: bin19.fa_assembly.RAST.CDS.1142_mRNA and bin19.fa_assembly.RAST.CDS.1946_mRNA and bin19.fa_assembly.RAST.CDS.1357 and bin19.fa_assembly.RAST.CDS.1357_mRNA and bin19.fa_assembly.RAST.CDS.1946 and bin19.fa_assembly.RAST.CDS.1143 and bin19.fa_assembly.RAST.CDS.1143_mRNA and bin19.fa_assembly.RAST.CDS.1142

11. D-galactose 1-epimerase
   Galactose <-> alpha-D-Galactose  (cytosol)
   Genes: bin19.fa_assembly.RAST.CDS.754_mRNA and bin19.fa_assembly.RAST.CDS.754 and bin19.fa_assembly.RAST.CDS.972_mRNA and bin19.fa_assembly.RAST.CDS.972

12. Lactose galactohydrolase, EC 3.2.1.23, 3.2.1.108
   H2O + LACT <-> Galactose + ALPHA-D-GLUCOSE  (cytosol)
   Genes: bin19.fa_assembly.RAST.CDS.1824_mRNA and bin19.fa_assembly.RAST.CDS.1163 and bin19.fa_assembly.RAST.CDS.1161_mRNA and bin19.fa_assembly.RAST.CDS.362 and bin19.fa_assembly.RAST.CDS.970 and bin19.fa_assembly.RAST.CDS.1161 and bin19.fa_assembly.RAST.CDS.996_mRNA and bin19.fa_assembly.RAST.CDS.997_mRNA and bin19.fa_assembly.RAST.CDS.996 and bin19.fa_assembly.RAST.CDS.1701_mRNA and bin19.fa_assembly.RAST.CDS.997 and bin19.fa_assembly.RAST.CDS.1817 and bin19.fa_assembly.RAST.CDS.1824 and bin19.fa_assembly.RAST.CDS.1701 and bin19.fa_assembly.RAST.CDS.362_mRNA and bin19.fa_assembly.RAST.CDS.1817_mRNA and bin19.fa_assembly.RAST.CDS.970_mRNA and bin19.fa_assembly.RAST.CDS.1163_mRNA

13. CTP:D-Tagatose 6-phosphate 1-phosphotransferase, EC 2.7.1.11
   CTP + D-Tagatose 6-phosphate -> H+ + CDP + D-Tagatose 1,6-biphosphate  (cytosol)
   Genes: bin19.fa_assembly.RAST.CDS.2084 and bin19.fa_assembly.RAST.CDS.2084_mRNA

14. UDPglucose 4-epimerase, EC 5.1.3.2
   UDP-glucose <-> UDP-galactose  (cytosol)
   Genes: bin19.fa_assembly.RAST.CDS.485 and bin19.fa_assembly.RAST.CDS.485_mRNA

15. a-galactosidase (stachyose), EC 3.2.1.22
   H2O + Stachyose -> Galactose + Melitose  (cytosol)
   Genes: bin19.fa_assembly.RAST.CDS.1142_mRNA and bin19.fa_assembly.RAST.CDS.1946_mRNA and bin19.fa_assembly.RAST.CDS.1357 and bin19.fa_assembly.RAST.CDS.1357_mRNA and bin19.fa_assembly.RAST.CDS.1946 and bin19.fa_assembly.RAST.CDS.1143 and bin19.fa_assembly.RAST.CDS.1143_mRNA and bin19.fa_assembly.RAST.CDS.1142

16. Raffinose galactohydrolase, EC 3.2.1.22
   H2O + Melitose -> Sucrose + Galactose  (cytosol)
   Genes: bin19.fa_assembly.RAST.CDS.1142_mRNA and bin19.fa_assembly.RAST.CDS.1946_mRNA and bin19.fa_assembly.RAST.CDS.1357 and bin19.fa_assembly.RAST.CDS.1357_mRNA and bin19.fa_assembly.RAST.CDS.1946 and bin19.fa_assembly.RAST.CDS.1143 and bin19.fa_assembly.RAST.CDS.1143_mRNA and bin19.fa_assembly.RAST.CDS.1142

17. rxn03838, EC 3.2.1.22
   H2O + Manninotriose -> Galactose + Melibiose  (cytosol)
   Genes: bin19.fa_assembly.RAST.CDS.1142_mRNA and bin19.fa_assembly.RAST.CDS.1946_mRNA and bin19.fa_assembly.RAST.CDS.1357 and bin19.fa_assembly.RAST.CDS.1357_mRNA and bin19.fa_assembly.RAST.CDS.1946 and bin19.fa_assembly.RAST.CDS.1143 and bin19.fa_assembly.RAST.CDS.1143_mRNA and bin19.fa_assembly.RAST.CDS.1142

Subsystem: Galactose metabolism